One subsystem of iMA1267 (SBGlab/SBG_GEMs), a genome-scale metabolic model of an organism or community that the file does not name: 78 reactions and 41 genes.
The model file names no subsystems; reactions are grouped by the subsystem or pathway that their identifiers have in BiGG, VMH, KEGG or MetaCyc, so a group may be only a fragment of its pathway.

- AMP + ATP <=> 2 ADP in the cytosol. adenylate kinase (EC 2.7.4.3), encoded by ORM49105.1.
- AMP + GTP <=> ADP + GDP in the cytosol. adentylate kinase GTP (EC 2.7.4.10, 2.7.4.4), encoded by ORM49105.1.
- AMP + ITP <=> ADP + IDP in the cytosol. adentylate kinase ITP, encoded by ORM49105.1.
- ATP => cAMP + Diphosphate in the cytosol. adenylate cyclase (EC 4.6.1.1), encoded by ORM47501.1.
- ADPribose + H2O => AMP + 2 H + alpha D Ribose 5 phosphate in the cytosol. ADPribose diphosphatase (EC 3.6.1.13), encoded by ORM48705.1 or ORM48346.1.
- AMP + H2O => Adenine + alpha D Ribose 5 phosphate in the cytosol. AMP nucleosidase (EC 3.2.2.4), encoded by ORM47240.1.
- Adenine + 5 Phospho alpha D ribose 1 diphosphate => AMP + Diphosphate in the cytosol. adenine phosphoribosyltransferase (EC 2.4.2.7, 2.4.2.8), encoded by ORM49987.1.
- 2 ATP + H => P1 P4 Bis 5 adenosyl tetraphosphate + Diphosphate in the cytosol. Ap4A synthetase (EC 2.7.7), encoded by ORM49115.1.
- P1 P4 Bis 5 adenosyl tetraphosphate + H2O => 2 ADP + 2 H in the cytosol. Ap4A hydrolase (EC 3.6.1.41), encoded by ORM47825.1.
- Cytosine + H2O + H => Ammonium + Uracil in the cytosol. Cytosine deaminase (EC 3.5.4.1), encoded by ORM46001.1.
- 5 Phospho alpha D ribose 1 diphosphate + Uracil => Diphosphate + UMP in the cytosol. uracil phosphoribosyltransferase (EC 2.4.2.9), encoded by ORM46264.1 or ORM47658.1.
- H2O + UMP => Phosphate + Uridine in the cytosol. 5 nucleotidase UMP (EC 3.1.3.5), encoded by ORM49052.1.
- Phosphate + Uridine <=> alpha D Ribose 1 phosphate + Uracil in the cytosol. pyrimidine nucleoside phosphorylase uracil (EC 2.4.2.2, 2.4.2.3), no gene assigned.
- ATP + UMP <=> ADP + UDP in the cytosol. UMP kinase (EC 2.7.4.14, 2.7.4.22, 2.7.4.4), encoded by ORM46923.1 or ORM49077.1.
- ATP + CMP <=> ADP + CDP in the cytosol. cytidylate kinase CMP (EC 2.7.4.14, 2.7.4.25), encoded by ORM46923.1.
- ATP + CDP <=> ADP + CTP in the cytosol. nucleoside diphosphate kinase ATPCDP (EC 2.7.4.6), encoded by ORM46402.1 or ORM49105.1.
- CTP + H2O => CDP + H + Phosphate in the cytosol. nucleoside triphosphatase CTP (EC 3.6.1.15, 3.6.1.5), encoded by ORM48689.1.
- CDP + Reduced thioredoxin => dCDP + H2O + Oxidized thioredoxin in the cytosol. ribonucleoside diphosphate reductase CDP (EC 1.17.4.1), no gene assigned.
- ATP + dCMP <=> ADP + dCDP in the cytosol. cytidylate kinase dCMP (EC 2.7.4.13, 2.7.4.14, 2.7.4.25), encoded by ORM46923.1.
- ATP + dCDP <=> ADP + dCTP in the cytosol. nucleoside diphosphate kinase ATPdCDP (EC 2.7.4.6), encoded by ORM46402.1 or ORM49105.1.
- dCTP + H2O + H => dUTP + Ammonium in the cytosol. dCTP deaminase (EC 3.5.4.13), encoded by ORM48983.1.
- dUTP + H2O => dUMP + H + Diphosphate in the cytosol. dUTP diphosphatase (EC 3.6.1.-, 3.6.1.23, 3.6.1.9), encoded by ORM47450.1.
- dUMP + H2O => Deoxyuridine + Phosphate in the cytosol. 5 nucleotidase dUMP (EC 3.1.3.5, 3.1.3.89), encoded by ORM49052.1.
- dUMP + 5 10 Methylenetetrahydrofolate => 7 8 Dihydrofolate + dTMP in the cytosol. thymidylate synthase (EC 2.1.1.45), encoded by ORM47605.1.
- dTMP + H2O => Phosphate + Thymidine in the cytosol. 5 nucleotidase dTMP (EC 3.1.3.35, 3.1.3.5, 3.1.3.89), encoded by ORM49052.1.
- ATP + dTMP <=> ADP + dTDP in the cytosol. dTMP kinase (EC 2.7.4.12, 2.7.4.13, 2.7.4.9), no gene assigned.
- ATP + dTDP <=> ADP + dTTP in the cytosol. nucleoside diphosphate kinase ATPdTDP (EC 2.7.4.6), encoded by ORM46402.1 or ORM49105.1.
- dTTP + H2O => dTMP + H + Diphosphate in the cytosol. Nucleoside triphosphate pyrophosphorylase dttp (EC 3.6.1.19, 3.6.1.9), encoded by ORM46797.1.
- ATP + dUMP <=> ADP + dUDP in the cytosol. uridylate kinase dUMP (EC 2.7.4.13, 2.7.4.4, 2.7.4.9), encoded by ORM49077.1.
- ATP + dUDP <=> ADP + dUTP in the cytosol. nucleoside diphosphate kinase ATPdUDP (EC 2.7.4.6), encoded by ORM46402.1 or ORM49105.1.
- dCTP + H2O => dCMP + H + Diphosphate in the cytosol. Nucleoside triphosphate pyrophosphorylase dctp (EC 3.6.1.12, 3.6.1.65, 3.6.1.9), encoded by ORM46797.1.
- dCMP + H2O => Deoxycytidine + Phosphate in the cytosol. 5 nucleotidase dCMP (EC 3.1.3.5, 3.1.3.89), encoded by ORM49052.1.
- CTP + H2O => CMP + H + Diphosphate in the cytosol. Nucleoside triphosphate pyrophosphorylase ctp (EC 3.6.1.65, 3.6.1.8, 3.6.1.9), encoded by ORM46797.1.
- GTP => 3 5 Cyclic GMP + Diphosphate in the cytosol. guanylate cyclase (EC 4.6.1.1, 4.6.1.2), encoded by ORM48507.1 or ORM45052.1 or ORM49116.1 or ORM47888.1 or ORM49476.1.
- 3 5 Cyclic GMP + H2O => GMP + H in the cytosol. 3 5 cyclic nucleotide phosphodiesterase (EC 3.1.4.17, 3.1.4.35), encoded by ORM46911.1 or ORM48940.1 or ORM44686.1 or ORM46524.1.
- ATP + GMP <=> ADP + GDP in the cytosol. guanylate kinase GMPATP (EC 2.7.4.8), encoded by ORM47442.1.
- GMP + H2O => Guanosine + Phosphate in the cytosol. 5 nucleotidase GMP (EC 3.1.3.5), encoded by ORM49052.1.
- Guanine + H2O + H => Ammonium + Xanthine in the cytosol. guanine deaminase (EC 3.5.4.3), encoded by ORM50008.1.
- H2O + NAD+ + Xanthine => H + Nicotinamide adenine dinucleotide reduced + Urate in the cytosol. xanthine dehydrogenase (EC 1.17.1.4), encoded by ORM50005.1 and ORM50006.1.
- 5 Phospho alpha D ribose 1 diphosphate + Xanthine => Diphosphate + Xanthosine 5 phosphate in the cytosol. xanthine phosphoribosyltransferase (EC 2.4.2.22, 2.4.2.8), encoded by ORM46265.1 or ORM45906.1.
- H2O + Xanthosine 5 phosphate => Phosphate + Xanthosine in the cytosol. 5 nucleotidase XMP (EC 3.1.3.5), encoded by ORM49052.1.
- H2O + Xanthosine => D Ribose + Xanthine in the cytosol. Xanthosine hydrolase (EC 3.2.2.1), encoded by ORM49858.1.
- Guanine + 5 Phospho alpha D ribose 1 diphosphate => GMP + Diphosphate in the cytosol. guanine phosphoribosyltransferase (EC 2.4.2.22, 2.4.2.7, 2.4.2.8), encoded by ORM46265.1.
- ATP + GDP <=> ADP + GTP in the cytosol. nucleoside diphosphate kinase ATPGDP (EC 2.7.4.6), encoded by ORM46402.1 or ORM49105.1.
- ATP + UDP <=> ADP + UTP in the cytosol. nucleoside diphosphate kinase ATPUDP (EC 2.7.4.6), encoded by ORM46402.1 or ORM49105.1.
- H2O + UTP => H + Diphosphate + UMP in the cytosol. Nucleoside triphosphate pyrophosphorylase utp (EC 3.6.1.8, 3.6.1.9), encoded by ORM46797.1.
- ATP + H + Nicotinate D ribonucleotide <=> Deamino NAD + Diphosphate in the cytosol. nicotinate nucleotide adenylyltransferase (EC 2.7.7.1, 2.7.7.18), encoded by ORM47211.1.
- CMP + H2O => Cytidine + Phosphate in the cytosol. 5 nucleotidase CMP (EC 3.1.3.5, 3.1.3.91), encoded by ORM49052.1.
- AMP + H2O => Adenosine + Phosphate in the cytosol. 5 nucleotidase AMP (EC 3.1.3.5), encoded by ORM49052.1.
- Adenosine + H2O + H => Inosine + Ammonium in the cytosol. Adenosine deaminase (EC 3.5.4.4), encoded by ORM48540.1.
- H2O + Inosine => Hypoxanthine + D Ribose in the cytosol. Inosine hydrolase (EC 3.2.2.1, 3.2.2.2, 3.2.2.8), encoded by ORM49858.1.
- H2O + Hypoxanthine + NAD+ => H + Nicotinamide adenine dinucleotide reduced + Xanthine in the cytosol. hypoxanthine dehydrogenase (EC 1.17.1.4), encoded by ORM50005.1 and ORM50006.1.
- Hypoxanthine + 5 Phospho alpha D ribose 1 diphosphate => IMP + Diphosphate in the cytosol. hypoxanthine phosphoribosyltransferase Hypoxanthine (EC 2.4.2.8), encoded by ORM46265.1.
- H2O + IMP => Inosine + Phosphate in the cytosol. 5 nucleotidase IMP (EC 3.1.3.5, 3.1.3.99), encoded by ORM49052.1.
- Inosine + Phosphate => Hypoxanthine + alpha D Ribose 1 phosphate in the cytosol. Purine nucleoside phosphorylase (Inosine) (EC 2.4.2.1, 2.4.2.15), encoded by ORM47588_._1.
- Adenosine + ATP => ADP + AMP + H in the cytosol. adenosine kinase (EC 2.7.1.20, 2.7.1.74), encoded by ORM49105.1.
- H2O + ITP => H + IDP + Phosphate in the cytosol. nucleoside triphosphatase ITP (EC 3.6.1, 3.6.1.5), encoded by ORM48689.1.
- GTP + H2O => GDP + H + Phosphate in the cytosol. nucleoside triphosphatase GTP (EC 3.6.1.15, 3.6.1.5, 3.6.5.1), encoded by ORM48689.1.
- dITP + H2O => dIMP + H + Diphosphate in the cytosol. Nucleoside triphosphate pyrophosphorylase ditp (EC 3.6.1.-, 3.6.1.66), encoded by ORM47645.1.
- dIMP + H2O => Deoxyinosine + Phosphate in the cytosol. 5 nucleotidase dIMP, encoded by ORM49052.1.
- H2O + XTP => H + Diphosphate + Xanthosine 5 phosphate in the cytosol. Nucleoside triphosphate pyrophosphorylase xtp (EC 3.6.1.-, 3.6.1.66), encoded by ORM47645.1.
- GTP + H2O => GMP + H + Diphosphate in the cytosol. Nucleoside triphosphate pyrophosphorylase gtp (EC 3.6.1.-, 3.6.1.8, 3.6.1.9), encoded by ORM46797.1.
- ATP + H2O => AMP + H + Diphosphate in the cytosol. Nucleoside triphosphate pyrophosphorylase atp (EC 3.6.1.8, 3.6.1.9), encoded by ORM46797.1.
- H2O + ITP => H + IMP + Diphosphate in the cytosol. Nucleoside triphosphate pyrophosphorylase itp (EC 3.6.1.-, 3.6.1.8, 3.6.1.9), encoded by ORM47645.1.
- GTP + H2O => Guanosine + Inorganic triphosphate in the cytosol. Nucleoside triphosphate tripolyhydrolase, encoded by ORM47002.1.
- ADP + Reduced thioredoxin => dADP + H2O + Oxidized thioredoxin in the cytosol. ribonucleoside diphosphate reductase ADP (EC 1.17.4.1), no gene assigned.
- ATP + dAMP <=> ADP + dADP in the cytosol. deoxyadenylate kinase (EC 2.7.4.11, 2.7.4.13, 2.7.4.3), encoded by ORM49105.1.
- ATP + dADP <=> ADP + dATP in the cytosol. nucleoside diphosphate kinase ATPdADP (EC 2.7.4.6), encoded by ORM46402.1 or ORM49105.1.
- dATP + H2O => dAMP + H + Diphosphate in the cytosol. Nucleoside triphosphate pyrophosphorylase datp (EC 3.6.1.19, 3.6.1.9), encoded by ORM46797.1.
- dAMP + H2O => Deoxyadenosine + Phosphate in the cytosol. 5 nucleotidase dAMP (EC 3.1.3.5, 3.1.3.89), encoded by ORM49052.1.
- Deoxyadenosine + H2O + H => Deoxyinosine + Ammonium in the cytosol. Deoxyadenosine deaminase (EC 3.5.4.4), encoded by ORM48540.1.
- GDP + Reduced thioredoxin => dGDP + H2O + Oxidized thioredoxin in the cytosol. ribonucleoside diphosphate reductase GDP (EC 1.17.4.1), no gene assigned.
- ATP + dGMP <=> ADP + dGDP in the cytosol. deoxyguanylate kinase dGMPATP (EC 2.7.4.12, 2.7.4.13, 2.7.4.8), encoded by ORM47442.1.
- ATP + dGDP <=> ADP + dGTP in the cytosol. nucleoside diphosphate kinase ATPdGDP (EC 2.7.4.6), encoded by ORM46402.1 or ORM49105.1.
- dGTP + H2O => dGMP + H + Diphosphate in the cytosol. Nucleoside triphosphate pyrophosphorylase dgtp (EC 3.6.1.-, 3.6.1.19, 3.6.1.9), encoded by ORM46797.1.
- dGMP + H2O => Deoxyguanosine + Phosphate in the cytosol. 5 nucleotidase dGMP (EC 3.1.3.5, 3.1.3.89), encoded by ORM49052.1.
- dGTP + H2O => Deoxyguanosine + Inorganic triphosphate in the cytosol. Nucleoside triphosphate tripolyhydrolase (EC 3.1.5.1), encoded by ORM47002.1.
- Reduced thioredoxin + UDP => dUDP + H2O + Oxidized thioredoxin in the cytosol. ribonucleoside diphosphate reductase UDP (EC 1.17.4.1), no gene assigned.

Genes: ORM48540.1, ORM49105.1, ORM47501.1, ORM48705.1, ORM48346.1, ORM49987.1, ORM47240.1, ORM47825.1, ORM49115.1, ORM46001.1, ORM46923.1, ORM48983.1, ORM47442.1, ORM47450.1, ORM48507.1, ORM45052.1, ORM49116.1, ORM47888.1, ORM49476.1, ORM50008.1, ORM46265.1, ORM50005.1, ORM50006.1, ORM49858.1, ORM46402.1, ORM47211.1, ORM49052.1, ORM48689.1, ORM46797.1, ORM47645.1, ORM47002.1, ORM46911.1, ORM48940.1, ORM44686.1, ORM46524.1, ORM47605.1, ORM49077.1, ORM46264.1, ORM47658.1, ORM45906.1, ORM47588_._1

Subsystem: Nucleotide Salvage Pathway